M_xanthus_V3_hdca_efflux_Alone_C (BondonMickael/M_xanthus-E_coli-Predation): Vitamin B6 metabolism
Organism: an organism or community that the file does not name
8 reactions and 5 genes.
The model file names no subsystems; reactions are grouped by the subsystem or pathway that their identifiers have in BiGG, VMH, KEGG or MetaCyc, so a group may be only a fragment of its pathway.

1. pyridoxine 5'-phosphate synthase (rxn04070_c), EC 2.6.99.2
   3-Amino-2-oxopropyl phosphate + 1-deoxy-D-xylulose5-phosphate -> 2 H2O + H+ + Pyridoxine phosphate + Phosphate  (cytosol)
   Genes: MXAN_4351
   Rhea 15266, 15268; KEGG R05838; MetaNetX MNXR109875

2. Pyridoxine 5-phosphate:oxygen oxidoreductase (deaminating) (rxn00209_c), EC 1.4.3.5
   O2 + Pyridoxine phosphate -> H2O2 + Pyridoxal phosphate  (cytosol)
   Genes: MXAN_1295
   Rhea 15152, 15150; KEGG R00278; MetaNetX MNXR102438

3. Pyridoxamine-5'-phosphate:oxygen oxidoreductase (deaminating) (rxn00208_c), EC 1.4.3.5
   H2O + O2 + Pyridoxamine phosphate -> H2O2 + NH3 + Pyridoxal phosphate  (cytosol)
   Genes: MXAN_1295
   Rhea 15820, 15818; KEGG R00277; MetaNetX MNXR103355

4. NAD-dependent threonine 4-phosphate dehydrogenase (rxn03951_c), EC 1.1.1.262
   NAD + 4-(Phosphonooxy)-threonine <-> 2-Amino-3-oxo-4-phosphonooxybutyrate + H+ + NADH  (cytosol)
   Genes: MXAN_0467
   Rhea 14456; KEGG R05681; MetaNetX MNXR109761

5. O-Phospho-4-hydroxy-L-threonine phospho-lyase (adding water) (rxn03446_c), EC 4.2.3.1
   H2O + 4-(Phosphonooxy)-threonine -> 4-Hydroxy-L-threonine + Phosphate  (cytosol)
   Genes: MXAN_3409
   Rhea 30662; KEGG R05086; MetaNetX MNXR95024

6. O-Phospho-4-hydroxy-L-threonine:2-oxoglutarate aminotransferase (rxn03445_c), EC 2.6.1.52
   2-Oxoglutarate + 4-(Phosphonooxy)-threonine <-> L-Glutamate + 2-Oxo-3-hydroxy-4-phosphobutanoate  (cytosol)
   Genes: MXAN_4948
   Rhea 16576; KEGG R05085; MetaNetX MNXR102169

7. Pyridoxine:NADP+ 4-oxidoreductase (rxn01249_c), EC 1.1.1.65
   NADP + Pyridoxol <-> H+ + NADPH + Pyridoxal  (cytosol)
   Rhea 16132; KEGG R01708; MetaNetX MNXR103366

8. ATP:pyridoxine 5'-phosphotransferase (rxn01396_c), EC 2.7.1.-, 2.7.1.35
   ATP + Pyridoxol -> ADP + H+ + Pyridoxine phosphate  (cytosol)
   Rhea 25111, 25109; KEGG R01909; MetaNetX MNXR103362

Genes: MXAN_4351, MXAN_1295, MXAN_0467, MXAN_3409, MXAN_4948